One subsystem of AGORA2 Helicobacter pylori F30, a genome-scale metabolic model of Helicobacter pylori F30, version 2.01: 11 reactions and 20 genes.
Reactions are grouped by the subsystem they have in other AGORA2 strains.

reaction | equation | compartment | EC | gene rule | PMID
Amide hydrolase | Amide + Water <-> R total + Ammonium | cytoplasm | - | HPF30_RS03045 | -
cyclic 2,3-diphosphoglycerate synthase | 2,3-bisphosphonato-D-glycerate(5-) + ATP + proton <-> ADP + Cyclic 2,3-bisphospho-D-glycerate + hydrogenphosphate | cytoplasm | - | HPF30_RS04520 | -
D-Glyceraldehyde 3-phosphate phosphatase | L-arginine + Glyceraldehyde 3-phosphate <-> proton + L-N2-(2-Carboxyethyl)arginine + hydrogenphosphate | cytoplasm | - | HPF30_RS03545 or WP_000346503.1 | -
Carboxylic Acid Dissociation | Carbon dioxide + Water <-> proton + Bicarbonate | cytoplasm | 4.2.1.1 | WP_001869641.1 or HPF30_RS00020 or WP_000387095.1 or HPF30_RS01100 or WP_000650253.1 | -
S-Adenosyl-L-Methionine:tRNA Guanine N7-Methyltransferase; | tRNA-Containing-N7-Methylguanine + S-Adenosyl-L-homocysteine + proton <-> tRNA-Guanine + S-Adenosyl-L-methionine | cytoplasm | 2.1.1.33 | WP_001050897.1 or WP_000278658.1 or WP_001106916.1 or WP_041200882.1 | -
Aminoacyl-tRNA Aminoacylhydrolase | N-Substituted-Aminoacyl-tRNA + Water -> N-Substituted-Amino-Acid + tRNA | cytoplasm | 3.1.1.29 | HPF30_RS04280 | -
alcohol:NAD+ oxidoreductase | 2-Hydroxymethylnaphthalene + Nicotinamide adenine dinucleotide <-> 2-Naphthaldehyde + proton + Nicotinamide adenine dinucleotide - reduced | cytoplasm | - | HPF30_RS01520 | -
alcohol:NAD+ oxidoreductase | 1-Hydroxymethylnaphthalene + Nicotinamide adenine dinucleotide <-> 1-Naphthaldehyde + proton + Nicotinamide adenine dinucleotide - reduced | cytoplasm | - | HPF30_RS01520 | -
primary_alcohol:NAD+ oxidoreductase | Primary alcohol + Nicotinamide adenine dinucleotide <-> Aldehyde + proton + Nicotinamide adenine dinucleotide - reduced | cytoplasm | - | HPF30_RS01520 | -
Peroxidase (Multiple Substrates) | Hydrogen peroxide + methanol -> formaldehyde + 2 Water | cytoplasm | 1.11.1.21, 1.11.1.6, 1.11.1.7 | HPF30_RS02460 or WP_000719535.1 or HPF30_RS04350 or WP_000247338.1 or WP_000961632.1 | -
Secondary_alcohol:NAD+ oxidoreductase | Secondary alcohol + Nicotinamide adenine dinucleotide <-> proton + Ketone + Nicotinamide adenine dinucleotide - reduced | cytoplasm | - | HPF30_RS01520 | -

Subsystem: Miscellaneous